Transport, extracellular in an organism or community that the file does not name (part 4 of 4)
Subsystem of Skeletal Muscle ['T1(81439)'] (ACabbia/tissueModels-distance), a genome-scale metabolic model of an organism or community that the file does not name. It holds 607 reactions and 146 genes.
The model file names no subsystems; reactions are grouped by the subsystem or pathway that their identifiers have in BiGG, VMH, KEGG or MetaCyc, so a group may be only a fragment of its pathway.

427. Y+LAT2 Utilized transport (r1981)
   L-citrulline [cytoplasm] + sodium(1+) [extracellular space] + L-threonine [extracellular space] -> L-citrulline [extracellular space] + sodium(1+) [cytoplasm] + L-threonine [cytoplasm]
   Genes: HGNC:11064

428. Y+LAT2 Utilized transport (r1932)
   L-lysinium(1+) [cytoplasm] + L-methionine [extracellular space] + sodium(1+) [extracellular space] -> L-lysinium(1+) [extracellular space] + L-methionine [cytoplasm] + sodium(1+) [cytoplasm]
   Genes: HGNC:11064

429. Y+LAT2 Utilized transport (r1933)
   L-argininium(1+) [cytoplasm] + L-methionine [extracellular space] + sodium(1+) [extracellular space] -> L-argininium(1+) [extracellular space] + L-methionine [cytoplasm] + sodium(1+) [cytoplasm]
   Genes: HGNC:11064

430. Y+LAT2 Utilized transport (r1934)
   L-methionine [extracellular space] + sodium(1+) [extracellular space] + ornithine [cytoplasm] -> L-methionine [cytoplasm] + sodium(1+) [cytoplasm] + ornithine [extracellular space]
   Genes: HGNC:11064

431. Y+LAT2 Utilized transport (r1935)
   L-histidine [cytoplasm] + L-methionine [extracellular space] + sodium(1+) [extracellular space] -> L-histidine [extracellular space] + L-methionine [cytoplasm] + sodium(1+) [cytoplasm]
   Genes: HGNC:11064

432. Y+LAT2 Utilized transport (r1936)
   L-citrulline [cytoplasm] + L-methionine [extracellular space] + sodium(1+) [extracellular space] -> L-citrulline [extracellular space] + L-methionine [cytoplasm] + sodium(1+) [cytoplasm]
   Genes: HGNC:11064

433. Y+LAT2 Utilized transport (r1982)
   L-homoserine [extracellular space] + L-lysinium(1+) [cytoplasm] + sodium(1+) [extracellular space] -> L-homoserine [cytoplasm] + L-lysinium(1+) [extracellular space] + sodium(1+) [cytoplasm]
   Genes: HGNC:11064

434. Y+LAT2 Utilized transport (r1983)
   L-argininium(1+) [cytoplasm] + L-homoserine [extracellular space] + sodium(1+) [extracellular space] -> L-argininium(1+) [extracellular space] + L-homoserine [cytoplasm] + sodium(1+) [cytoplasm]
   Genes: HGNC:11064

435. Y+LAT2 Utilized transport (r1984)
   L-homoserine [extracellular space] + sodium(1+) [extracellular space] + ornithine [cytoplasm] -> L-homoserine [cytoplasm] + sodium(1+) [cytoplasm] + ornithine [extracellular space]
   Genes: HGNC:11064

436. Y+LAT2 Utilized transport (r1985)
   L-histidine [cytoplasm] + L-homoserine [extracellular space] + sodium(1+) [extracellular space] -> L-histidine [extracellular space] + L-homoserine [cytoplasm] + sodium(1+) [cytoplasm]
   Genes: HGNC:11064

437. Y+LAT2 Utilized transport (r1986)
   L-citrulline [cytoplasm] + L-homoserine [extracellular space] + sodium(1+) [extracellular space] -> L-citrulline [extracellular space] + L-homoserine [cytoplasm] + sodium(1+) [cytoplasm]
   Genes: HGNC:11064

438. Y+LAT2 Utilized transport (r1957)
   L-leucine [extracellular space] + L-lysinium(1+) [cytoplasm] + sodium(1+) [extracellular space] -> L-leucine [cytoplasm] + L-lysinium(1+) [extracellular space] + sodium(1+) [cytoplasm]
   Genes: HGNC:11064

439. Y+LAT2 Utilized transport (r1958)
   L-argininium(1+) [cytoplasm] + L-leucine [extracellular space] + sodium(1+) [extracellular space] -> L-argininium(1+) [extracellular space] + L-leucine [cytoplasm] + sodium(1+) [cytoplasm]
   Genes: HGNC:11064

440. Y+LAT2 Utilized transport (r1959)
   L-leucine [extracellular space] + sodium(1+) [extracellular space] + ornithine [cytoplasm] -> L-leucine [cytoplasm] + sodium(1+) [cytoplasm] + ornithine [extracellular space]
   Genes: HGNC:11064

441. Y+LAT2 Utilized transport (r1960)
   L-histidine [cytoplasm] + L-leucine [extracellular space] + sodium(1+) [extracellular space] -> L-histidine [extracellular space] + L-leucine [cytoplasm] + sodium(1+) [cytoplasm]
   Genes: HGNC:11064

442. Y+LAT2 Utilized transport (r1961)
   L-citrulline [cytoplasm] + L-leucine [extracellular space] + sodium(1+) [extracellular space] -> L-citrulline [extracellular space] + L-leucine [cytoplasm] + sodium(1+) [cytoplasm]
   Genes: HGNC:11064

443. Y+LAT2 Utilized transport (r1920)
   L-alanine [extracellular space] + L-histidine [cytoplasm] + sodium(1+) [extracellular space] -> L-alanine [cytoplasm] + L-histidine [extracellular space] + sodium(1+) [cytoplasm]
   Genes: HGNC:11064

444. Y+LAT2 Utilized transport (r1925)
   L-glutamine [extracellular space] + L-histidine [cytoplasm] + sodium(1+) [extracellular space] -> L-glutamine [cytoplasm] + L-histidine [extracellular space] + sodium(1+) [cytoplasm]
   Genes: HGNC:11064

445. Y+LAT2 Utilized transport (r1955)
   L-cysteine [extracellular space] + L-histidine [cytoplasm] + sodium(1+) [extracellular space] -> L-cysteine [cytoplasm] + L-histidine [extracellular space] + sodium(1+) [cytoplasm]
   Genes: HGNC:11064

446. Y+LAT2 Utilized transport (r1970)
   L-asparagine [extracellular space] + L-histidine [cytoplasm] + sodium(1+) [extracellular space] -> L-asparagine [cytoplasm] + L-histidine [extracellular space] + sodium(1+) [cytoplasm]
   Genes: HGNC:11064

447. Y+LAT2 Utilized transport (r1914)
   glycine [extracellular space] + sodium(1+) [extracellular space] + ornithine [cytoplasm] -> glycine [cytoplasm] + sodium(1+) [cytoplasm] + ornithine [extracellular space]
   Genes: HGNC:11064

448. Y+LAT2 Utilized transport (r1919)
   L-alanine [extracellular space] + sodium(1+) [extracellular space] + ornithine [cytoplasm] -> L-alanine [cytoplasm] + sodium(1+) [cytoplasm] + ornithine [extracellular space]
   Genes: HGNC:11064

449. Y+LAT2 Utilized transport (r1924)
   L-glutamine [extracellular space] + sodium(1+) [extracellular space] + ornithine [cytoplasm] -> L-glutamine [cytoplasm] + sodium(1+) [cytoplasm] + ornithine [extracellular space]
   Genes: HGNC:11064

450. Y+LAT2 Utilized transport (r1954)
   L-cysteine [extracellular space] + sodium(1+) [extracellular space] + ornithine [cytoplasm] -> L-cysteine [cytoplasm] + sodium(1+) [cytoplasm] + ornithine [extracellular space]
   Genes: HGNC:11064

451. Y+LAT2 Utilized transport (r1969)
   L-asparagine [extracellular space] + sodium(1+) [extracellular space] + ornithine [cytoplasm] -> L-asparagine [cytoplasm] + sodium(1+) [cytoplasm] + ornithine [extracellular space]
   Genes: HGNC:11064

452. Y+LAT2 Utilized transport (r1917)
   L-alanine [extracellular space] + L-lysinium(1+) [cytoplasm] + sodium(1+) [extracellular space] -> L-alanine [cytoplasm] + L-lysinium(1+) [extracellular space] + sodium(1+) [cytoplasm]
   Genes: HGNC:11064

453. Y+LAT2 Utilized transport (r1922)
   L-glutamine [extracellular space] + L-lysinium(1+) [cytoplasm] + sodium(1+) [extracellular space] -> L-glutamine [cytoplasm] + L-lysinium(1+) [extracellular space] + sodium(1+) [cytoplasm]
   Genes: HGNC:11064

454. Y+LAT2 Utilized transport (r1967)
   L-asparagine [extracellular space] + L-lysinium(1+) [cytoplasm] + sodium(1+) [extracellular space] -> L-asparagine [cytoplasm] + L-lysinium(1+) [extracellular space] + sodium(1+) [cytoplasm]
   Genes: HGNC:11064

455. Y+LAT2 Utilized transport (r1916)
   L-citrulline [cytoplasm] + glycine [extracellular space] + sodium(1+) [extracellular space] -> L-citrulline [extracellular space] + glycine [cytoplasm] + sodium(1+) [cytoplasm]
   Genes: HGNC:11064

456. Y+LAT2 Utilized transport (r1968)
   L-argininium(1+) [cytoplasm] + L-asparagine [extracellular space] + sodium(1+) [extracellular space] -> L-argininium(1+) [extracellular space] + L-asparagine [cytoplasm] + sodium(1+) [cytoplasm]
   Genes: HGNC:11064

457. Y+LAT2 Utilized transport (r1971)
   L-asparagine [extracellular space] + L-citrulline [cytoplasm] + sodium(1+) [extracellular space] -> L-asparagine [cytoplasm] + L-citrulline [extracellular space] + sodium(1+) [cytoplasm]
   Genes: HGNC:11064

458. Y+LAT2 Utilized transport (r1918)
   L-alanine [extracellular space] + L-argininium(1+) [cytoplasm] + sodium(1+) [extracellular space] -> L-alanine [cytoplasm] + L-argininium(1+) [extracellular space] + sodium(1+) [cytoplasm]
   Genes: HGNC:11064

459. Y+LAT2 Utilized transport (r1923)
   L-argininium(1+) [cytoplasm] + L-glutamine [extracellular space] + sodium(1+) [extracellular space] -> L-argininium(1+) [extracellular space] + L-glutamine [cytoplasm] + sodium(1+) [cytoplasm]
   Genes: HGNC:11064

460. Y+LAT2 Utilized transport (r1953)
   L-argininium(1+) [cytoplasm] + L-cysteine [extracellular space] + sodium(1+) [extracellular space] -> L-argininium(1+) [extracellular space] + L-cysteine [cytoplasm] + sodium(1+) [cytoplasm]
   Genes: HGNC:11064

461. Y+LAT2 Utilized transport (r1956)
   L-citrulline [cytoplasm] + L-cysteine [extracellular space] + sodium(1+) [extracellular space] -> L-citrulline [extracellular space] + L-cysteine [cytoplasm] + sodium(1+) [cytoplasm]
   Genes: HGNC:11064

462. Y+LAT2 Utilized transport (r1926)
   L-citrulline [cytoplasm] + L-glutamine [extracellular space] + sodium(1+) [extracellular space] -> L-citrulline [extracellular space] + L-glutamine [cytoplasm] + sodium(1+) [cytoplasm]
   Genes: HGNC:11064

463. Y+LAT2 Utilized transport (r1921)
   L-alanine [extracellular space] + L-citrulline [cytoplasm] + sodium(1+) [extracellular space] -> L-alanine [cytoplasm] + L-citrulline [extracellular space] + sodium(1+) [cytoplasm]
   Genes: HGNC:11064

464. exit of hydroxy-prloine across the basolateral surface of enterocytes (4HPROLTASCT1)
   trans-4-hydroxy-L-proline [cytoplasm] + L-alanine [extracellular space] + sodium(1+) [extracellular space] -> trans-4-hydroxy-L-proline [extracellular space] + L-alanine [cytoplasm] + sodium(1+) [cytoplasm]
   Genes: HGNC:10942

465. transport of L-OH-Proline by the apical IMINO amino acid transporters in kidney and intestine (4OHPROIMINOtc)
   trans-4-hydroxy-L-proline [extracellular space] + chloride [extracellular space] + 2 sodium(1+) [extracellular space] -> trans-4-hydroxy-L-proline [cytoplasm] + chloride [cytoplasm] + 2 sodium(1+) [cytoplasm]
   Genes: HGNC:29437 and HGNC:30927

466. Transport of trans-4-hydroxy-L-proline (4HPRO_LTte)
   trans-4-hydroxy-L-proline [extracellular space] <-> trans-4-hydroxy-L-proline [mitochondrion]

467. hydrolysis of cholesterol ester by cholesterol esterase (CHOLESTle), EC 3.1.1.13
   H2O + cholesterol ester -> fatty acid anion + cholesterol + H+  (extracellular space)
   Genes: HGNC:6617

468. RTOTAL transport (RTOTALt)
   fatty acid anion [extracellular space] <-> fatty acid anion [cytoplasm]

469. N1-Methylnicotinamide transport (1MNCAMti)
   1-methylnicotinamide [cytoplasm] + ATP(4-) [cytoplasm] + H2O [cytoplasm] -> 1-methylnicotinamide [extracellular space] + ADP(3-) [cytoplasm] + H+ [cytoplasm] + phosphate [cytoplasm]

470. 3,4-Dihydroxyphenylethyleneglycol transport (diffusion) (34DHOXPEGt)
   3,4-dihydroxyphenylethyleneglycol [cytoplasm] <-> 3,4-dihydroxyphenylethyleneglycol [extracellular space]

471. 3,4-Dihydroxy-L-phenylalanine transport (34DHPHEt)
   L-dopa [extracellular space] <-> L-dopa [cytoplasm]
   Genes: HGNC:17027

472. 3-amino-isobutyrate transport (3AIBt)
   (S)-3-aminoisobutyric acid [cytoplasm] -> (S)-3-aminoisobutyric acid [extracellular space]

473. 3MLDA extracellular transport via diffusion (3MLDAt)
   1-methyl-4-imidazoleacetic acid [cytoplasm] <-> 1-methyl-4-imidazoleacetic acid [extracellular space]

474. glucuronidated compound transport (5ADTSTSTERONEGLCte)
   5alpha-Dihydrotestosterone glucuronide [cytoplasm] + ATP(4-) [cytoplasm] + H2O [cytoplasm] -> 5alpha-Dihydrotestosterone glucuronide [extracellular space] + ADP(3-) [cytoplasm] + H+ [cytoplasm] + phosphate [cytoplasm]
   Genes: HGNC:51

475. 5 alpha dihydrotesterone transport (5ADTSTSTERONEte)
   17beta-hydroxy-5alpha-androstan-3-one [extracellular space] <-> 17beta-hydroxy-5alpha-androstan-3-one [cytoplasm]

476. acetaldehyde reversible transport (ACALDt)
   acetaldehyde [extracellular space] <-> acetaldehyde [cytoplasm]

477. acetone transport via proton symport (ACETONEt2)
   Acetone [extracellular space] + H+ [extracellular space] <-> Acetone [cytoplasm] + H+ [cytoplasm]
   Genes: HGNC:10922 or HGNC:10924 or HGNC:10928

478. adenine reversible transport, cytosol (ADEt)
   adenine [extracellular space] <-> adenine [cytoplasm]
   Genes: HGNC:11004

479. adenosine facilated transport in cytosol (ADNt)
   adenosine [extracellular space] <-> adenosine [cytoplasm]
   Genes: HGNC:11003 or HGNC:11004

480. ADPribose transport (ADPRIBt)
   ADP-D-ribose(2-) [extracellular space] -> ADP-D-ribose(2-) [cytoplasm]
   Genes: HGNC:1667

481. glucuronidated compound transport (ANDRSTRNGLCte)
   androsterone 3-glucosiduronic acid [cytoplasm] + ATP(4-) [cytoplasm] + H2O [cytoplasm] -> ADP(3-) [cytoplasm] + androsterone 3-glucosiduronic acid [extracellular space] + H+ [cytoplasm] + phosphate [cytoplasm]
   Genes: HGNC:51

482. androsterone transport (ANDRSTRNte)
   androsterone [extracellular space] <-> androsterone [cytoplasm]

483. L-arabinoase extracellular transport (ARAB_Lt)
   L-arabinose [extracellular space] <-> L-arabinose [cytoplasm]

484. Biotin reversible transport via proton symport (BTNt2)
   biotinate [extracellular space] + H+ [extracellular space] <-> biotinate [cytoplasm] + H+ [cytoplasm]
   Genes: HGNC:10922

485. cAMP transport (ATP-dependent) (CAMPt)
   ATP(4-) [cytoplasm] + 3',5'-cyclic AMP(1-) [cytoplasm] + H2O [cytoplasm] -> ADP(3-) [cytoplasm] + 3',5'-cyclic AMP(1-) [extracellular space] + H+ [cytoplasm] + phosphate [cytoplasm]
   Genes: HGNC:14639 or HGNC:55 or HGNC:56

486. cGMP transport (ATP-dependent) (CGMPt)
   3',5'-cyclic GMP(1-) [cytoplasm] + ATP(4-) [cytoplasm] + H2O [cytoplasm] -> 3',5'-cyclic GMP(1-) [extracellular space] + ADP(3-) [cytoplasm] + H+ [cytoplasm] + phosphate [cytoplasm]
   Genes: HGNC:14639 or HGNC:55 or HGNC:56

487. Choline uniport (CHOLtu)
   choline [extracellular space] <-> choline [cytoplasm]
   Genes: HGNC:10966 or HGNC:10969

488. chloride transport via oxalate countertransport (2:1) (CLOXAtex2)
   2 chloride [extracellular space] + oxalate(2-) [cytoplasm] -> 2 chloride [cytoplasm] + oxalate(2-) [extracellular space]
   Genes: HGNC:14472

489. fatty acid transport via diffusion (CLPNDt)
   (7Z,10Z,13Z,16Z,19Z)-docosapentaenoic acid [extracellular space] <-> (7Z,10Z,13Z,16Z,19Z)-docosapentaenoic acid [cytoplasm]

490. CO transporter via diffusion (COt)
   carbon monoxide [cytoplasm] <-> carbon monoxide [extracellular space]

491. crmp hs transport (CRMPte)
   N-acylsphingosine 1-phosphate(2-) [cytoplasm] <-> N-acylsphingosine 1-phosphate(2-) [extracellular space]

492. cytosine transport via facilated diffusion (CSNt)
   cytosine [extracellular space] <-> cytosine [cytoplasm]
   Genes: HGNC:11004

493. Cyanide transport via diffusion (extracellular to cytosol) (CYANt)
   hydrogen cyanide [extracellular space] <-> hydrogen cyanide [cytoplasm]

494. cytidine facilated transport in cytosol (CYTDt)
   cytidine [extracellular space] <-> cytidine [cytoplasm]
   Genes: HGNC:11003 or HGNC:11004

495. D-3-amino-isobutyrate transport (D_3AIBt)
   (R)-3-aminoisobutyric acid [cytoplasm] -> (R)-3-aminoisobutyric acid [extracellular space]

496. deoxyadenosine transport via diffusion (DADNt4)
   2'-deoxyadenosine [extracellular space] <-> 2'-deoxyadenosine [cytoplasm]
   Genes: HGNC:11004

497. diacylglycerol transport (DAGt)
   diglyceride [extracellular space] <-> diglyceride [cytoplasm]

498. fatty acid transport via diffusion (DCSPTN1t)
   (4Z,7Z,10Z,13Z,16Z)-docosa-4,7,10,13,16-pentaenoic acid [extracellular space] <-> (4Z,7Z,10Z,13Z,16Z)-docosa-4,7,10,13,16-pentaenoic acid [cytoplasm]

499. deoxycytidine transport via diffusion (DCYTt)
   2'-deoxycytidine [extracellular space] <-> 2'-deoxycytidine [cytoplasm]
   Genes: HGNC:11004

500. bile acid intracellular transport (DGCHOLte)
   glycochenodeoxycholate [extracellular space] <-> glycochenodeoxycholate [cytoplasm]

501. deoyguanosine transport via diffusion (DGSNt)
   2'-deoxyguanosine [extracellular space] <-> 2'-deoxyguanosine [cytoplasm]
   Genes: HGNC:11004

502. dehydroascorbate transport (uniport) (DHAAt1r)
   dehydroascorbide(1-) [extracellular space] <-> dehydroascorbide(1-) [cytoplasm]
   Genes: HGNC:11005 or HGNC:11007 or HGNC:11009

503. deoxyinosine transport via diffusion (DINt)
   2'-deoxyinosine [extracellular space] <-> 2'-deoxyinosine [cytoplasm]
   Genes: HGNC:11004

504. D-lactate transport via proton symport (D_LACt2)
   H+ [extracellular space] + (R)-lactate [extracellular space] <-> H+ [cytoplasm] + (R)-lactate [cytoplasm]
   Genes: HGNC:10922 or HGNC:10924 or HGNC:10928 or HGNC:16270

505. fatty acid transport via diffusion (DLNLCGt)
   all-cis-icosa-8,11,14-trienoate [extracellular space] <-> all-cis-icosa-8,11,14-trienoate [cytoplasm]
   Genes: HGNC:10999

506. 2,6 dimethylheptanoyl carnitine transport (DMHPTCRNte)
   2,6 dimethylheptanoyl carnitine [cytoplasm] <-> 2,6 dimethylheptanoyl carnitine [extracellular space]

507. deoxyribose transport via diffusion (DRIBt)
   2-deoxy-D-ribose [extracellular space] <-> 2-deoxy-D-ribose [cytoplasm]

508. deoxyuridine transport via diffusion (DURIt)
   2'-deoxyuridine [extracellular space] <-> 2'-deoxyuridine [cytoplasm]
   Genes: HGNC:11004

509. fatty acid transport via diffusion (EICOSTETt)
   icosatetraenoic acid [extracellular space] <-> icosatetraenoic acid [cytoplasm]

510. fatty acid transport via diffusion (ELAIDt)
   elaidate [extracellular space] <-> elaidate [cytoplasm]
   Genes: HGNC:10996

511. ethanol reversible transport (ETOHt)
   ethanol [extracellular space] <-> ethanol [cytoplasm]

512. iron (II) transport (FE2t)
   iron(2+) [extracellular space] -> iron(2+) [cytoplasm]

513. D-fructose transport in via uniport (FRUt1r)
   D-fructose [extracellular space] <-> D-fructose [cytoplasm]
   Genes: HGNC:11006 or HGNC:11010 or HGNC:13445 or HGNC:13812 or HGNC:14239

514. blood group intracellular transport (FUC14GALACGLCGALGLUSIDEte)
   Lea glycolipid [extracellular space] <-> Lea glycolipid [cytoplasm]

515. blood group intracellular transport (FUCACNGAL14ACGLCGALGLUSIDEte)
   alpha-Neu5Ac-(2->3)-beta-D-Gal (1->4)-[alpha-L-Fuc-(1->3)]-beta-D-GlcNAc-(1->3)-beta-D-Gal-(1->4)-beta-D-Glc-(1<->1')-Cer [extracellular space] <-> alpha-Neu5Ac-(2->3)-beta-D-Gal (1->4)-[alpha-L-Fuc-(1->3)]-beta-D-GlcNAc-(1->3)-beta-D-Gal-(1->4)-beta-D-Glc-(1<->1')-Cer [cytoplasm]

516. blood group intracellular transport (FUCGAL14ACGLCGALGLUSIDEte)
   Lacto-N-fucopentaosyl III ceramide [extracellular space] <-> Lacto-N-fucopentaosyl III ceramide [cytoplasm]

517. glucosamine transport (uniport) (GAMt1r)
   D-glucosamine [extracellular space] <-> D-glucosamine [cytoplasm]
   Genes: HGNC:11005 or HGNC:11006 or HGNC:11009

518. glucose transport via membrane vesicle (GLCMter)
   D-glucopyranose [endoplasmic reticulum] -> D-glucopyranose [extracellular space]

519. L-glycerate export (GLYC_St)
   glycerate [cytoplasm] -> glycerate [extracellular space]

520. guanosine facilated transport in cytosol (GSNt)
   guanosine [extracellular space] <-> guanosine [cytoplasm]
   Genes: HGNC:11003 or HGNC:11004

521. gt1a hs transport (GT1Ate)
   alpha-Neu5Ac-(2->8)-alpha-Neu5Ac-(2->3)-beta-Gal-(1->3)-beta-GalNAc-(1->4)-[alpha-Neu5Ac-(2->3)]-beta-Gal-(1->4)-beta-Glc-(1<->1')-Cer [cytoplasm] <-> alpha-Neu5Ac-(2->8)-alpha-Neu5Ac-(2->3)-beta-Gal-(1->3)-beta-GalNAc-(1->4)-[alpha-Neu5Ac-(2->3)]-beta-Gal-(1->4)-beta-Glc-(1<->1')-Cer [extracellular space]

522. Guanine transport (GUAt)
   guanine [extracellular space] <-> guanine [cytoplasm]
   Genes: HGNC:11004

523. hydrogen peroxide transport via diffusion (H2O2t)
   hydrogen peroxide [extracellular space] <-> hydrogen peroxide [cytoplasm]

524. H2O transport via diffusion (H2Ot)
   H2O [extracellular space] <-> H2O [cytoplasm]
   Genes: HGNC:633 or HGNC:634 or HGNC:637 or HGNC:638 or HGNC:642 or HGNC:7103

525. fatty acid transport via diffusion (HEXCt)
   cerotate [extracellular space] <-> cerotate [cytoplasm]

526. hydroxyphenylacetate transport via diffusion (HPACtr)
   4-hydroxyphenylacetate [cytoplasm] <-> 4-hydroxyphenylacetate [extracellular space]

527. fatty acid transport via diffusion (HPDCAt)
   margarate [extracellular space] <-> margarate [cytoplasm]

528. Hypoxanthine transport (HYXNt)
   hypoxanthine [extracellular space] <-> hypoxanthine [cytoplasm]
   Genes: HGNC:11004

529. Inosine transport (diffusion) (INSt)
   inosine [extracellular space] <-> inosine [cytoplasm]
   Genes: HGNC:11003 or HGNC:11004

530. keratan sulfate II (core2) transport, golgi to extracellular (KSII_CORE2t)
   keratan sulfate II (core 2-linked) [Golgi apparatus] -> keratan sulfate II (core 2-linked) [extracellular space]

531. keratan sulfate II (core4) transport, golgi to extracellular (KSII_CORE4t)
   keratan sulfate II (core 4-linked) [Golgi apparatus] -> keratan sulfate II (core 4-linked) [extracellular space]

532. keratan sulfate I transport, golgi to extracellular (KSIt)
   keratan sulfate I [Golgi apparatus] -> keratan sulfate I [extracellular space]

533. Linoleic acid (n-C18:2) transport in via diffusion (LNLCt)
   linoleate [extracellular space] <-> linoleate [cytoplasm]
   Genes: HGNC:10999

534. fatty acid transport via diffusion (LNLNCAt)
   alpha-linolenate [extracellular space] <-> alpha-linolenate [cytoplasm]
   Genes: HGNC:10999

535. fatty acid transport via diffusion (LNLNCGt)
   gamma-linolenate [extracellular space] <-> gamma-linolenate [cytoplasm]
   Genes: HGNC:10999

536. lysophosphatidylcholine transport (LPCHOLt)
   1-lysophosphatidylcholine [extracellular space] <-> 1-lysophosphatidylcholine [cytoplasm]

537. monoacylglycerol 2 transport (MAGt)
   monoglyceride [extracellular space] <-> monoglyceride [cytoplasm]

538. metanephrine secretion via secretory vesicle (ATP driven) (MEPIVESSte)
   ATP(4-) [cytoplasm] + H2O [cytoplasm] + L-Metanephrine [cytoplasm] -> ADP(3-) [cytoplasm] + H+ [cytoplasm] + L-Metanephrine [extracellular space] + phosphate [cytoplasm]

539. n2m2nmasn transport, Golgi to extracellular (N2M2NMASNt)
   N-Acetyl-beta-D-glucosaminyl-1,2-alpha-D-mannosyl-1,3-(N-acetyl-beta-D-glucosaminyl-1,2-alpha-D-mannosyl-1,6)-(N-acetyl-beta-D-glucosaminyl-1,4)-beta-D-mannosyl-1,4-N-acetyl-beta-D-glucosaminyl-R [Golgi apparatus] -> N-Acetyl-beta-D-glucosaminyl-1,2-alpha-D-mannosyl-1,3-(N-acetyl-beta-D-glucosaminyl-1,2-alpha-D-mannosyl-1,6)-(N-acetyl-beta-D-glucosaminyl-1,4)-beta-D-mannosyl-1,4-N-acetyl-beta-D-glucosaminyl-R [extracellular space]

540. superoxide anion transport via diffusion (extracellular) (O2St)
   superoxide [cytoplasm] <-> superoxide [extracellular space]

541. o2 transport (diffusion) (O2t)
   dioxygen [extracellular space] <-> dioxygen [cytoplasm]

542. Octanoate transport via diffusion (OCTAt)
   octanoate [extracellular space] <-> octanoate [cytoplasm]

543. phosphatidylethanolamine flippase (PEFLIP)
   ATP(4-) [cytoplasm] + H2O [cytoplasm] + phosphatidylethanolamine [extracellular space] -> ADP(3-) [cytoplasm] + H+ [cytoplasm] + phosphatidylethanolamine [cytoplasm] + phosphate [cytoplasm]
   Genes: HGNC:13531 or HGNC:13542 or HGNC:45

544. phosphatidylethanolamine transport (PEt)
   phosphatidylethanolamine [extracellular space] <-> phosphatidylethanolamine [cytoplasm]

545. phosphatidylglycerol transport (PGLYCt)
   phosphatidylglycerol(1-) [extracellular space] <-> phosphatidylglycerol(1-) [cytoplasm]

546. PHEACGLN extracellular transport via diffusion (PHEACGLNt)
   N(2)-phenylacetyl-L-glutaminate [cytoplasm] <-> N(2)-phenylacetyl-L-glutaminate [extracellular space]

547. fatty acid transport via diffusion (PHYTt)
   phytanate [extracellular space] <-> phytanate [cytoplasm]

548. phosphatidylserine flippase (PSFLIP)
   ATP(4-) [cytoplasm] + H2O [cytoplasm] + phosphatidyl-L-serine(1-) [extracellular space] -> ADP(3-) [cytoplasm] + H+ [cytoplasm] + phosphate [cytoplasm] + phosphatidyl-L-serine(1-) [cytoplasm]
   Genes: HGNC:13531 or HGNC:13542

549. phosphatidylserine transport (PSt3)
   phosphatidyl-L-serine(1-) [extracellular space] <-> phosphatidyl-L-serine(1-) [cytoplasm]

550. fatty acid transport via diffusion (PTDCAt)
   pentadecanoic acid [extracellular space] <-> pentadecanoic acid [cytoplasm]

551. pyridoxamine transport via diffusion (PYDAMtr)
   pyridoxaminium(1+) [extracellular space] <-> pyridoxaminium(1+) [cytoplasm]

552. pyridoxine transport via diffusion (PYDXNtr)
   pyridoxine [extracellular space] <-> pyridoxine [cytoplasm]

553. Pyridoxal transport (PYDXtr)
   pyridoxal [extracellular space] <-> pyridoxal [cytoplasm]

554. ribose transport via diffusion (RIBt)
   D-ribose [extracellular space] <-> D-ribose [cytoplasm]

555. ribose transport in via proton symporter (RIBt2)
   H+ [extracellular space] + D-ribose [extracellular space] -> H+ [cytoplasm] + D-ribose [cytoplasm]

556. s2l2fn2m2masn transport, Golgi to extracellular (S2L2FN2M2MASNt)
   PA6 [Golgi apparatus] -> PA6 [extracellular space]

557. sph1p transport (SPH1Pte)
   sphinganine 1-phosphate(1-) [cytoplasm] <-> sphinganine 1-phosphate(1-) [extracellular space]

558. sphingosine-1-phosphate transport (SPHS1Pte)
   sphingosine 1-phosphate(1-) [cytoplasm] <-> sphingosine 1-phosphate(1-) [extracellular space]

559. fatty acid transport via diffusion (STRDNCt)
   all-cis-octadeca-6,9,12,15-tetraenoic acid [extracellular space] <-> all-cis-octadeca-6,9,12,15-tetraenoic acid [cytoplasm]

560. Thiocyanate transport via diffusion (cytosol to extracellular) (TCYNTt)
   thiocyanate [cytoplasm] -> thiocyanate [extracellular space]

561. fatty acid transport via diffusion (TETHEX3t)
   (6Z,9Z,12Z,15Z,18Z,21Z)-tetracosahexaenoate [extracellular space] <-> (6Z,9Z,12Z,15Z,18Z,21Z)-tetracosahexaenoate [cytoplasm]

562. fatty acid transport via diffusion (TETPENT3t)
   (6Z,9Z,12Z,15Z,18Z)-tetracosapentaenoate [extracellular space] <-> (6Z,9Z,12Z,15Z,18Z)-tetracosapentaenoate [cytoplasm]

563. Thiamine transport in via proton  antiport (THMt3)
   H+ [cytoplasm] + thiamine(1+) [extracellular space] <-> H+ [extracellular space] + thiamine(1+) [cytoplasm]
   Genes: HGNC:10938 or HGNC:16266

564. thymd transport (THYMDt1)
   thymidine [extracellular space] -> thymidine [cytoplasm]
   Genes: HGNC:11003 or HGNC:11004

565. thymidine transport in via proton symport reversible (THMDt2r)
   H+ [extracellular space] + thymidine [extracellular space] <-> H+ [cytoplasm] + thymidine [cytoplasm]
   Genes: HGNC:16484

566. thymine reversible transport via facilated diffusion (THYMt)
   thymine [extracellular space] <-> thymine [cytoplasm]
   Genes: HGNC:11004

567. fatty acid transport via diffusion (TMNDNCt)
   all-cis-5,8,11,14,17-icosapentaenoate [extracellular space] <-> all-cis-5,8,11,14,17-icosapentaenoate [cytoplasm]

568. glucuronidated compound transport (TSTSTERONEGLCte)
   ATP(4-) [cytoplasm] + H2O [cytoplasm] + testosterone 17-glucosiduronic acid [cytoplasm] -> ADP(3-) [cytoplasm] + H+ [cytoplasm] + phosphate [cytoplasm] + testosterone 17-glucosiduronic acid [extracellular space]
   Genes: HGNC:51

569. Testosterone transport (TSTSTERONEt)
   testosterone [extracellular space] <-> testosterone [cytoplasm]

570. tetradecanoate (transport) (TTDCAtr)
   myristate [extracellular space] <-> myristate [cytoplasm]
   Genes: HGNC:10996

571. uracil transport via facilated diffusion (URAt)
   uracil [extracellular space] <-> uracil [cytoplasm]
   Genes: HGNC:11004

572. Urea transport via facilitate diffusion (UREAt)
   Urea [extracellular space] <-> Urea [cytoplasm]
   Genes: HGNC:10918 or HGNC:10919 or HGNC:11036 or HGNC:11040

573. urea, water cotransport (UREAt5)
   H2O [extracellular space] + Urea [extracellular space] <-> H2O [cytoplasm] + Urea [cytoplasm]
   Genes: HGNC:11036

574. uridine facilated transport in cytosol (URIt)
   uridine [extracellular space] <-> uridine [cytoplasm]
   Genes: HGNC:11003 or HGNC:11004

575. fatty acid transport via diffusion (VACCt)
   trans-vaccenate [extracellular space] <-> trans-vaccenate [cytoplasm]

576. Vitamin D3 release (VITD3t)
   calciol [cytoplasm] -> calciol [extracellular space]

577. xenobiotic transport (WHHDCAte)
   16-hydroxypalmitate [extracellular space] <-> 16-hydroxypalmitate [cytoplasm]

578. 27 trihydroxy cholesterol transport (XOLTRI27te)
   7alpha,26-dihydroxycholesterol [cytoplasm] <-> 7alpha,26-dihydroxycholesterol [extracellular space]

579. Xylitol transport via passive diffusion (XYLTt)
   xylitol [extracellular space] <-> xylitol [cytoplasm]

580. Diffusion (r0871)
   pyridoxal 5'-phosphate(2-) [extracellular space] <-> pyridoxal 5'-phosphate(2-) [cytoplasm]

581. Facilitated diffusion (r0892)
   UTP(4-) [cytoplasm] <-> UTP(4-) [extracellular space]

582. ATP-binding Cassette (ABC) TCDB:3.A.1.204.5 (r0924)
   ATP(4-) [endoplasmic reticulum] + cholesterol [endoplasmic reticulum] + H2O [endoplasmic reticulum] -> ADP(3-) [endoplasmic reticulum] + cholesterol [extracellular space] + H+ [endoplasmic reticulum] + phosphate [endoplasmic reticulum]
   Genes: HGNC:13886 and HGNC:13887

583. ATP Exporter (ATP-E) TCDB:9.A.6.1.1 (r1116)
   ATP(4-) [cytoplasm] <-> ATP(4-) [extracellular space]

584. Free diffusion (r1421)
   formaldehyde [extracellular space] <-> formaldehyde [cytoplasm]

585. ATP-binding Cassette (ABC) TCDB:3.A.1.208.15 (r1530)
   ATP(4-) [cytoplasm] + glutathionate(1-) [cytoplasm] + H2O [cytoplasm] -> ADP(3-) [cytoplasm] + glutathionate(1-) [extracellular space] + H+ [cytoplasm] + phosphate [cytoplasm]
   Genes: HGNC:56

586. Proposed Fatty Acid Transporter (FAT) TCDB:4.C.1.1.5 (r2444)
   dodecanoate [extracellular space] -> dodecanoate [cytoplasm]

587. uptake of linoleic acid by the enterocytes (LINOFATPtc)
   ATP(4-) [cytoplasm] + coenzyme A(4-) [cytoplasm] + linoleate [extracellular space] -> AMP(2-) [cytoplasm] + linoleoyl-CoA [cytoplasm] + diphosphate(3-) [cytoplasm]

588. Transport of Nicotinate (NACHORCTL3le)
   H+ [extracellular space] + nicotinic acid [extracellular space] -> H+ [cytoplasm] + nicotinic acid [cytoplasm]
   Genes: HGNC:8494

589. Transport of q10 (Coqe)
   coenzyme Q10 [extracellular space] <-> coenzyme Q10 [cytoplasm]

590. uptake of food iron by DMT1 transporter (FE2DMT1)
   iron(2+) [extracellular space] + H+ [extracellular space] -> iron(2+) [cytoplasm] + H+ [cytoplasm]
   Genes: HGNC:10908

591. transport of ubiquinol into lymph (Q10H2e)
   ubiquinol-10 [cytoplasm] <-> ubiquinol-10 [extracellular space]

592. Exit of sulfocysteine into extra-cellular space (SFCYSe)
   S-sulfo-L-cysteine [cytoplasm] <-> S-sulfo-L-cysteine [extracellular space]

593. Transport of 4-methyl-2-oxopentanoate (4MOPte)
   4-methyl-2-oxopentanoate [extracellular space] <-> 4-methyl-2-oxopentanoate [cytoplasm]

594. Transport of 5-S-methyl-5-thioadenosine (5MTAte)
   5'-S-methyl-5'-thioadenosine [extracellular space] <-> 5'-S-methyl-5'-thioadenosine [cytoplasm]

595. Transport of S-adenosyl-L-homocysteine (AHCYSte)
   S-adenosyl-L-homocysteine [extracellular space] <-> S-adenosyl-L-homocysteine [cytoplasm]

596. arachidonate (n-C18:1) transport by FATP (ARACHDFATPtc)
   arachidonate [extracellular space] + ATP(4-) [cytoplasm] + coenzyme A(4-) [cytoplasm] -> AMP(2-) [cytoplasm] + arachidonoyl-CoA(4-) [cytoplasm] + diphosphate(3-) [cytoplasm]
   Genes: HGNC:10995 or HGNC:10998

597. 17beta-estradiol 3-glucosiduronic acid transport by ABCA8 (ESTRAABCtc)
   ATP(4-) [cytoplasm] + 17beta-estradiol 3-glucosiduronic acid [extracellular space] + H2O [cytoplasm] -> ADP(3-) [cytoplasm] + 17beta-estradiol 3-glucosiduronic acid [cytoplasm] + H+ [cytoplasm] + phosphate [cytoplasm]
   Genes: HGNC:38

598. estrone-sulphate transport by ABCA8 (ESTRSABCtc)
   ATP(4-) [cytoplasm] + estrone 3-sulfate(1-) [extracellular space] + H2O [cytoplasm] -> ADP(3-) [cytoplasm] + estrone 3-sulfate(1-) [cytoplasm] + H+ [cytoplasm] + phosphate [cytoplasm]
   Genes: HGNC:38

599. water and glycerol transport by AQP (H2OGLYAQPt)
   glycerol [extracellular space] + H2O [extracellular space] <-> glycerol [cytoplasm] + H2O [cytoplasm]
   Genes: HGNC:16029 or HGNC:636 or HGNC:640 or HGNC:643

600. leukotriene transport by ABCA8 (LEUKABCtc)
   ATP(4-) [cytoplasm] + H2O [cytoplasm] + leukotriene C4(2-) [extracellular space] -> ADP(3-) [cytoplasm] + H+ [cytoplasm] + leukotriene C4(2-) [cytoplasm] + phosphate [cytoplasm]
   Genes: HGNC:38

601. bile acid transport by ABCA8 (TCHOLABCtc)
   ATP(4-) [cytoplasm] + H2O [cytoplasm] + taurocholate [extracellular space] -> ADP(3-) [cytoplasm] + H+ [cytoplasm] + phosphate [cytoplasm] + taurocholate [cytoplasm]
   Genes: HGNC:38

602. folate transport via anion exchange (FOLt2)
   folic acid [extracellular space] + H2O [cytoplasm] <-> folic acid [cytoplasm] + H2O [extracellular space]
   Genes: HGNC:10937

603. folate transport by ABCA11 (FOLABCCte)
   ATP(4-) [cytoplasm] + folic acid [cytoplasm] + H2O [cytoplasm] -> ADP(3-) [cytoplasm] + folic acid [extracellular space] + H+ [cytoplasm] + phosphate [cytoplasm]
   Genes: HGNC:14639 or HGNC:45 or HGNC:51 or HGNC:53 or HGNC:55 or HGNC:56 or HGNC:74

604. fatty acid transport via diffusion (NRVNCt)
   (15Z)-tetracosenoate [extracellular space] <-> (15Z)-tetracosenoate [cytoplasm]

605. Amino acid transporter ATB0+ Facilitated diffusion (r0899)
   beta-alanine [cytoplasm] <-> beta-alanine [extracellular space]

606. transport of beta alanine into the intestinal cells by beta transport system (BALABETAtc)
   beta-alanine [extracellular space] + chloride [extracellular space] + 2 sodium(1+) [extracellular space] -> beta-alanine [cytoplasm] + chloride [cytoplasm] + 2 sodium(1+) [cytoplasm]
   Genes: HGNC:11052

607. transport of taurine into the intestinal cells by beta transport system (TAUBETAtc)
   chloride [extracellular space] + 2 sodium(1+) [extracellular space] + taurine [extracellular space] -> chloride [cytoplasm] + 2 sodium(1+) [cytoplasm] + taurine [cytoplasm]
   Genes: HGNC:11052